A KEGG organism pathway
Organism: Pterocles gutturalis (yellow-throated sandgrouse) (Eukaryotes > Animals > Birds > other Neoaves) (part 4 of 11)
Projected from a reference pathway through KEGG orthologs, so not all of it need apply to this organism.

Reaction sequence 58:
Step 10: 1-(5'-Phosphoribosyl)-5-amino-4-imidazolecarboxamide <=> 1-(5'-Phosphoribosyl)-5-formamido-4-imidazolecarboxamide. 10-Formyltetrahydrofolate + 1-(5'-Phosphoribosyl)-5-amino-4-imidazolecarboxamide <=> Tetrahydrofolate + 1-(5'-Phosphoribosyl)-5-formamido-4-imidazolecarboxamide (R04560, EC 2.1.2.3). Catalysed by phosphoribosylaminoimidazolecarboxamide formyltransferase / IMP cyclohydrolase: ATIC (104466275).
Step 11: 1-(5'-Phosphoribosyl)-5-formamido-4-imidazolecarboxamide <=> IMP. IMP + H2O <=> 1-(5'-Phosphoribosyl)-5-formamido-4-imidazolecarboxamide (R01127, EC 3.5.4.10). Catalysed by phosphoribosylaminoimidazolecarboxamide formyltransferase / IMP cyclohydrolase: ATIC.

Reaction sequence 59 (genes listed for only part of it):
Step 1: L-Lysine <=> N6-(L-1,3-Dicarboxypropyl)-L-lysine. N6-(L-1,3-Dicarboxypropyl)-L-lysine + NADP+ + H2O <=> L-Lysine + 2-Oxoglutarate + NADPH + H+ (R00716, EC 1.5.1.8). Catalysed by alpha-aminoadipic semialdehyde synthase: AASS (104457428).
Step 2: N6-(L-1,3-Dicarboxypropyl)-L-lysine <=> L-2-Aminoadipate 6-semialdehyde. N6-(L-1,3-Dicarboxypropyl)-L-lysine + NAD+ + H2O <=> L-Glutamate + L-2-Aminoadipate 6-semialdehyde + NADH + H+ (R02313, EC 1.5.1.9). Catalysed by alpha-aminoadipic semialdehyde synthase: AASS.
Step 3: L-2-Aminoadipate 6-semialdehyde <=> L-2-Aminoadipate. L-2-Aminoadipate 6-semialdehyde + NAD+ + H2O <=> L-2-Aminoadipate + NADH + H+ (R03102, EC 1.2.1.31). Catalysed by aldehyde dehydrogenase family 7 member A1: ALDH7A1. Alternatively: L-2-Aminoadipate 6-semialdehyde + NADP+ + H2O <=> L-2-Aminoadipate + NADPH + H+ (R03103, EC 1.2.1.31). Catalysed by aldehyde dehydrogenase family 7 member A1: ALDH7A1.
Step 4: L-2-Aminoadipate <=> 2-Oxoadipate. L-2-Aminoadipate + 2-Oxoglutarate <=> 2-Oxoadipate + L-Glutamate (R01939, EC 2.6.1.39). Catalysed by kynurenine/2-aminoadipate aminotransferase: AADAT (104461344).
Step 5: 2-Oxoadipate + Enzyme N6-(lipoyl)lysine => [Dihydrolipoyllysine-residue succinyltransferase] S-glutaryldihydrolipoyllysine. 2-Oxoadipate + Enzyme N6-(lipoyl)lysine <=> [Dihydrolipoyllysine-residue succinyltransferase] S-glutaryldihydrolipoyllysine + CO2 (R01940, EC 1.2.4.-). Catalysed by 2-oxoadipate dehydrogenase E1 component: DHTKD1 (104458330). Alternatively: 2-Oxoadipate + Thiamin diphosphate <=> 4-Carboxy-1-hydroxybutyryl-ThPP + CO2 (R13166, EC 1.2.4.-). Catalysed by 2-oxoadipate dehydrogenase E1 component: DHTKD1. Then: 4-Carboxy-1-hydroxybutyryl-ThPP + Enzyme N6-(lipoyl)lysine <=> [Dihydrolipoyllysine-residue succinyltransferase] S-glutaryldihydrolipoyllysine + Thiamin diphosphate (R13167, EC 1.2.4.-). Catalysed by 2-oxoadipate dehydrogenase E1 component: DHTKD1.
Step 6: [Dihydrolipoyllysine-residue succinyltransferase] S-glutaryldihydrolipoyllysine => Glutaryl-CoA. Glutaryl-CoA + Enzyme N6-(dihydrolipoyl)lysine <=> CoA + [Dihydrolipoyllysine-residue succinyltransferase] S-glutaryldihydrolipoyllysine (R02571, EC 2.3.1.61). Catalysed by 2-oxoglutarate dehydrogenase E2 component (dihydrolipoamide succinyltransferase): DLST.
- Alternative to steps 5-6: 2-Oxoadipate <=> Glutaryl-CoA. 2-Oxoadipate + CoA + NAD+ <=> Glutaryl-CoA + CO2 + NADH + H+ (R01933, EC 1.2.1.-). Catalysed by dihydrolipoyl dehydrogenase: DLD; 2-oxoglutarate dehydrogenase E2 component (dihydrolipoamide succinyltransferase): DLST; 2-oxoadipate dehydrogenase E1 component: DHTKD1.
Step 7: New starting compound: Enzyme N6-(dihydrolipoyl)lysine <=> Enzyme N6-(lipoyl)lysine. Reaction R07618 (DLD), as in step 3 of reaction sequence 14.
Step 8: From the product of step 6: Glutaryl-CoA <=> Crotonoyl-CoA. Reaction R02488. No gene is listed for this step.
Step 9: Crotonoyl-CoA <=> (S)-3-Hydroxybutanoyl-CoA. Reaction R03026 (EHHADH, HADHA), as in step 26 of reaction sequence 2.
Step 10: (S)-3-Hydroxybutanoyl-CoA <=> Acetoacetyl-CoA. Reaction R01975 (HADH, EHHADH), as in step 27 of reaction sequence 2.

Reaction sequence 60:
Step 1: 1-Phosphatidyl-D-myo-inositol <=> (GlcNAc)1 (Ino-P)1. UDP-N-acetyl-D-glucosamine + 1-Phosphatidyl-D-myo-inositol <=> UDP + G00143 (R05916, EC 2.4.1.198). Catalysed by phosphatidylinositol N-acetylglucosaminyltransferase subunit A: PIGA (104462197); phosphatidylinositol N-acetylglucosaminyltransferase subunit H: PIGH (104468938); phosphatidylinositol N-acetylglucosaminyltransferase subunit Q: PIGQ (104465568); phosphatidylinositol N-acetylglucosaminyltransferase subunit P: PIGP (104458769); dolichol phosphate-mannose biosynthesis regulatory protein: DPM2 (104460078); phosphatidylinositol N-acetylglucosaminyltransferase subunit Y: PIGY (104464444).
Step 2: (GlcNAc)1 (Ino-P)1 <=> (GlcN)1 (Ino-P)1. G00143 + H2O <=> G00144 + Acetate (R05917, EC 3.5.1.89). Catalysed by N-acetylglucosaminylphosphatidylinositol deacetylase: PIGL (104471835).
Step 3: (GlcN)1 (Ino-P)1 <=> (GlcN)1 (Ino(acyl)-P)1. G00144 + Palmitoyl-CoA <=> G00145 + CoA (R05918, EC 2.3.-.-). Catalysed by glucosaminylphosphatidylinositol acyltransferase: PIGW (104457448).
Step 4: (GlcN)1 (Ino(acyl)-P)1 <=> (GlcN)1 (Ino(acyl)-P)1 (Man)1. Dolichyl phosphate D-mannose + G00145 <=> Dolichyl phosphate + G00146 (R05919, EC 2.4.1.-). Catalysed by GPI mannosyltransferase 1 subunit M: PIGM (104458051); GPI mannosyltransferase 1 subunit X: PIGX (104459433).
Step 5: (GlcN)1 (Ino(acyl)-P)1 (Man)1 <=> (GlcN)1 (Ino(acyl)-P)1 (Man)2. G00146 + Dolichyl phosphate D-mannose <=> G13128 + Dolichyl phosphate (R12350, EC 2.4.1.-). Catalysed by GPI mannosyltransferase 2: PIGV (104467721).
Step 6: (GlcN)1 (Ino(acyl)-P)1 (Man)2 <=> (GlcN)1 (Ino(acyl)-P)1 (Man)2 (EtN)1 (P)1. G13128 + Phosphatidylethanolamine <=> G00148 + 1,2-Diacyl-sn-glycerol (R12351, EC 2.7.-.-). Catalysed by GPI ethanolamine phosphate transferase 1: PIGN (104458072).
Step 7: (GlcN)1 (Ino(acyl)-P)1 (Man)2 (EtN)1 (P)1 <=> (GlcN)1 (Ino(acyl)-P)1 (Man)3 (EtN)1 (P)1. Dolichyl phosphate D-mannose + G00148 <=> Dolichyl phosphate + G00149 (R05922, EC 2.4.1.-). Catalysed by GPI mannosyltransferase 3: PIGB (104458406).
Step 8: (GlcN)1 (Ino(acyl)-P)1 (Man)3 (EtN)1 (P)1 <=> (GlcN)1 (Ino(acyl)-P)1 (Man)3 (EtN)2 (P)2. Phosphatidylethanolamine + G00149 <=> 1,2-Diacyl-sn-glycerol + G13044 (R08107, EC 2.7.-.-). Catalysed by GPI ethanolamine phosphate transferase 2/3 subunit F: PIGF (104468296); GPI ethanolamine phosphate transferase 3 subunit O: PIGO (104469079).
Step 9: (GlcN)1 (Ino(acyl)-P)1 (Man)3 (EtN)2 (P)2 <=> (GlcN)1 (Ino(acyl)-P)1 (Man)3 (EtN)3 (P)3. Phosphatidylethanolamine + G13044 <=> 1,2-Diacyl-sn-glycerol + G13152 (R12702, EC 2.7.-.-). Catalysed by GPI ethanolamine phosphate transferase 2/3 subunit F: PIGF.

Reaction sequence 61 (genes listed for only part of it):
Step 1: Dolichyl phosphate D-mannose + [Protein]-L-serine <=> (Man)1 (Ser/Thr)1. Dolichyl phosphate D-mannose + [Protein]-L-serine <=> Dolichyl phosphate + G13027 (R07620, EC 2.4.1.109). Catalysed by dolichyl-phosphate-mannose-protein mannosyltransferase: POMT2 (104468150), POMT1 (104470115).
Step 2: (Man)1 (Ser/Thr)1 <=> (GlcNAc)1 (Man)1 (Ser/Thr)1. UDP-N-acetyl-D-glucosamine + G13027 <=> UDP + G13087 (R11407, EC 2.4.1.312). Catalysed by protein O-mannose beta-1,4-N-acetylglucosaminyltransferase: POMGNT2 (104469959).
Step 3: (GlcNAc)1 (Man)1 (Ser/Thr)1 <=> O-mannose core M3. G13087 + UDP-N-acetyl-D-galactosamine <=> O-mannose core M3 + UDP (R12292, EC 2.4.1.313). Catalysed by beta-1,3-N-acetylgalactosaminyltransferase 2: B3GALNT2 (104458601).
Step 4: O-mannose core M3 <=> Phospho-core M3. O-mannose core M3 + ATP <=> Phospho-core M3 + ADP (R12293, EC 2.7.1.183). Catalysed by glycoprotein-mannosyl O6-kinase: POMK (104465858).
Step 5: New starting compound: CTP + D-Ribitol 5-phosphate <=> CDP-ribitol. CTP + D-Ribitol 5-phosphate <=> Diphosphate + CDP-ribitol (R02921, EC 2.7.7.40). Catalysed by D-ribitol-5-phosphate cytidylyltransferase: CRPPA (104469222).
Step 6: CDP-ribitol + Phospho-core M3 <=> (GalNAc)1 (GlcNAc)1 (Man)1 (Rib-ol)1 (P)2 (Ser/Thr)1. Phospho-core M3 + CDP-ribitol <=> G13093 + CMP (R12294, EC 2.7.8.-). Catalysed by fukutin: FKTN (104464702).
Step 7: (GalNAc)1 (GlcNAc)1 (Man)1 (Rib-ol)1 (P)2 (Ser/Thr)1 <=> (GalNAc)1 (GlcNAc)1 (Man)1 (Rib-ol)2 (P)3 (Ser/Thr)1. Reaction R12295. No gene is listed for this step.
Step 8: (GalNAc)1 (GlcNAc)1 (Man)1 (Rib-ol)2 (P)3 (Ser/Thr)1 <=> (GalNAc)1 (GlcNAc)1 (Man)1 (Rib-ol)2 (Xyl)1 (P)3 (Ser/Thr)1. UDP-D-xylose + G13094 <=> UDP + G13095 (R12244, EC 2.4.2.61). Catalysed by alpha-dystroglycan beta1,4-xylosyltransferase: RXYLT1 (104467845).
Step 9: (GalNAc)1 (GlcNAc)1 (Man)1 (Rib-ol)2 (Xyl)1 (P)3 (Ser/Thr)1 <=> (GalNAc)1 (GlcA)1 (GlcNAc)1 (Man)1 (Rib-ol)2 (Xyl)1 (P)3 (Ser/Thr)1. Reaction R12296. No gene is listed for this step.
Step 10: (GalNAc)1 (GlcA)1 (GlcNAc)1 (Man)1 (Rib-ol)2 (Xyl)1 (P)3 (Ser/Thr)1 <=> (GalNAc)1 (GlcA)1 (GlcNAc)1 (Man)1 (Rib-ol)2 (Xyl)2 (P)3 (Ser/Thr)1. G13096 + UDP-D-xylose <=> G13097 + UDP (R12297, EC 2.4.2.-). Catalysed by glycosyltransferase-like protein LARGE: 104463713, 104467679.
Step 11: (GalNAc)1 (GlcA)1 (GlcNAc)1 (Man)1 (Rib-ol)2 (Xyl)2 (P)3 (Ser/Thr)1 <=> (GalNAc)1 (GlcA)2 (GlcNAc)1 (Man)1 (Rib-ol)2 (Xyl)2 (P)3 (Ser/Thr)1. G13097 + UDP-D-glucuronate <=> G13098 + UDP (R12298, EC 2.4.1.-). Catalysed by glycosyltransferase-like protein LARGE: 104463713, 104467679.

Reaction sequence 62 (genes listed for only part of it):
Step 1: L-Methionine <=> S-Adenosyl-L-methionine. Orthophosphate + Diphosphate + S-Adenosyl-L-methionine <=> ATP + L-Methionine + H2O (R00177, EC 2.5.1.6). Catalysed by S-adenosylmethionine synthetase: MAT2B (104459238), 104470859.
Step 2: S-Adenosyl-L-methionine <=> S-Adenosylmethioninamine. S-Adenosyl-L-methionine + H+ <=> S-Adenosylmethioninamine + CO2 (R00178, EC 4.1.1.50). Catalysed by S-adenosylmethionine decarboxylase: AMD1 (104469263).
Step 3: S-Adenosylmethioninamine <=> 5'-Methylthioadenosine. S-Adenosylmethioninamine + Putrescine <=> 5'-Methylthioadenosine + Spermidine (R01920, EC 2.5.1.16). Catalysed by spermidine synthase: SRM (104459576).
Step 4: 5'-Methylthioadenosine <=> 5-Methylthio-D-ribose. Reaction R01401. No gene is listed for this step.
Step 5: 5-Methylthio-D-ribose <=> S-Methyl-5-thio-D-ribose 1-phosphate. Reaction R04143. No gene is listed for this step.
- Alternative to steps 4-5: 5'-Methylthioadenosine <=> S-Methyl-5-thio-D-ribose 1-phosphate. 5'-Methylthioadenosine + Orthophosphate <=> Adenine + S-Methyl-5-thio-D-ribose 1-phosphate (R01402, EC 2.4.2.28). Catalysed by 5'-methylthioadenosine phosphorylase: MTAP (104465640); purine-nucleoside/S-methyl-5'-thioadenosine phosphorylase / adenosine deaminase: LACC1.
Step 6: S-Methyl-5-thio-D-ribose 1-phosphate <=> S-Methyl-5-thio-D-ribulose 1-phosphate. Reaction R04420. No gene is listed for this step.
Step 7: S-Methyl-5-thio-D-ribulose 1-phosphate <=> 2,3-Diketo-5-methylthiopentyl-1-phosphate. S-Methyl-5-thio-D-ribulose 1-phosphate <=> 2,3-Diketo-5-methylthiopentyl-1-phosphate + H2O (R07392, EC 4.2.1.109). Catalysed by methylthioribulose-1-phosphate dehydratase: APIP (104467894).
Step 8: 2,3-Diketo-5-methylthiopentyl-1-phosphate <=> 2-Hydroxy-3-keto-5-methylthiopentenyl-1-phosphate. Reaction R07393. No gene is listed for this step.
Step 9: 2-Hydroxy-3-keto-5-methylthiopentenyl-1-phosphate <=> 1,2-Dihydroxy-5-(methylthio)pent-1-en-3-one. Reaction R07394. No gene is listed for this step.
- Alternative to steps 8-9: 2,3-Diketo-5-methylthiopentyl-1-phosphate <=> 1,2-Dihydroxy-5-(methylthio)pent-1-en-3-one. 2,3-Diketo-5-methylthiopentyl-1-phosphate + H2O <=> 1,2-Dihydroxy-5-(methylthio)pent-1-en-3-one + Orthophosphate (R07395, EC 3.1.3.77). Catalysed by enolase-phosphatase E1: ENOPH1 (104463773).
Step 10: 1,2-Dihydroxy-5-(methylthio)pent-1-en-3-one <=> 4-Methylthio-2-oxobutanoic acid. 1,2-Dihydroxy-5-(methylthio)pent-1-en-3-one + Oxygen <=> 4-Methylthio-2-oxobutanoic acid + Formate (R07364, EC 1.13.11.54). Catalysed by 1,2-dihydroxy-3-keto-5-methylthiopentene dioxygenase: ADI1 (104460228).
Step 11: 4-Methylthio-2-oxobutanoic acid <=> L-Methionine. 4-Methylthio-2-oxobutanoic acid + L-Glutamate <=> L-Methionine + 2-Oxoglutarate (R07396, EC 2.6.1.5). Catalysed by tyrosine aminotransferase: TAT (104470633).

Reaction sequence 63 (genes listed for only part of it):
Step 1: L-Leucine <=> 4-Methyl-2-oxopentanoate. L-Leucine + 2-Oxoglutarate <=> 4-Methyl-2-oxopentanoate + L-Glutamate (R01090, EC 2.6.1.42). Catalysed by branched-chain amino acid aminotransferase: BCAT1 (104457599).
Step 2: 4-Methyl-2-oxopentanoate + Enzyme N6-(lipoyl)lysine => [Dihydrolipoyllysine-residue (2-methylpropanoyl)transferase] S-(3-methylbutanoyl)dihydrolipoyllysine. 4-Methyl-2-oxopentanoate + Thiamin diphosphate <=> 3-Methyl-1-hydroxybutyl-ThPP + CO2 (R07601, EC 1.2.4.4). Catalysed by 2-oxoisovalerate dehydrogenase E1 component subunit beta: BCKDHB (104463962). Then: 3-Methyl-1-hydroxybutyl-ThPP + Enzyme N6-(lipoyl)lysine <=> [Dihydrolipoyllysine-residue (2-methylpropanoyl)transferase] S-(3-methylbutanoyl)dihydrolipoyllysine + Thiamin diphosphate (R07602, EC 1.2.4.4). Catalysed by 2-oxoisovalerate dehydrogenase E1 component subunit beta: BCKDHB.
Step 3: [Dihydrolipoyllysine-residue (2-methylpropanoyl)transferase] S-(3-methylbutanoyl)dihydrolipoyllysine <=> 3-Methylbutanoyl-CoA + Enzyme N6-(dihydrolipoyl)lysine. 3-Methylbutanoyl-CoA + Enzyme N6-(dihydrolipoyl)lysine <=> CoA + [Dihydrolipoyllysine-residue (2-methylpropanoyl)transferase] S-(3-methylbutanoyl)dihydrolipoyllysine (R04097, EC 2.3.1.168). Catalysed by 2-oxoisovalerate dehydrogenase E2 component (dihydrolipoyl transacylase): DBT (104471921).
Step 4: Enzyme N6-(dihydrolipoyl)lysine <=> Enzyme N6-(lipoyl)lysine. Reaction R07618 (DLD), as in step 3 of reaction sequence 14.
Step 5: From the product of step 3: 3-Methylbutanoyl-CoA <=> 3-Methylcrotonyl-CoA. 3-Methylbutanoyl-CoA + FAD <=> 3-Methylcrotonyl-CoA + FADH2 (R04095, EC 1.3.8.4, 1.3.8.7). Catalysed by acyl-CoA dehydrogenase: 104459063; isovaleryl-CoA dehydrogenase: IVD (104458244).
Step 6: 3-Methylcrotonyl-CoA <=> 3-Methylglutaconyl-CoA. ATP + 3-Methylcrotonyl-CoA + HCO3- <=> ADP + Orthophosphate + 3-Methylglutaconyl-CoA (R04138, EC 6.4.1.4). Catalysed by 3-methylcrotonyl-CoA carboxylase alpha subunit: MCCC1 (104461997); 3-methylcrotonyl-CoA carboxylase beta subunit: 104460915, 104470244.
Step 7: 3-Methylglutaconyl-CoA <=> (S)-3-Hydroxy-3-methylglutaryl-CoA. Reaction R02085. No gene is listed for this step.
Step 8: (S)-3-Hydroxy-3-methylglutaryl-CoA <=> Acetoacetate. (S)-3-Hydroxy-3-methylglutaryl-CoA <=> Acetyl-CoA + Acetoacetate (R01360, EC 4.1.3.4). Catalysed by hydroxymethylglutaryl-CoA lyase: HMGCL (104457802), 104469139.

Reaction sequence 64 (genes listed for only part of it):
Step 1: D-Ribulose 1,5-bisphosphate <=> 2-Phosphoglycolate + 3-Phospho-D-glycerate. Reaction R03140. No gene is listed for this step.
Step 2: 2-Phosphoglycolate <=> Glycolate. Reaction R01334. No gene is listed for this step.
Step 3: Glycolate + Oxygen <=> Glyoxylate + Hydrogen peroxide (R00475, EC 1.1.3.15). Catalysed by (S)-2-hydroxy-acid oxidase: HAO2 (104466250), HAO1 (104468008).
Step 4: Hydrogen peroxide => Oxygen. 2 Hydrogen peroxide <=> Oxygen + 2 H2O (R00009, EC 1.11.1.6). Catalysed by catalase: CAT (104463038).
Step 5: From the product of step 3: Glyoxylate + L-Glutamate <=> 2-Oxoglutarate + Glycine. Glycine + 2-Oxoglutarate <=> Glyoxylate + L-Glutamate (R00372, EC 2.6.1.44). Catalysed by alanine-glyoxylate transaminase / (R)-3-amino-2-methylpropionate-pyruvate transaminase: AGXT2 (104457847); alanine-glyoxylate transaminase / serine-glyoxylate transaminase / serine-pyruvate transaminase: AGXT (104461531).
- Alternative to step 5: Glyoxylate <=> Glycine. L-Alanine + Glyoxylate <=> Pyruvate + Glycine (R00369, EC 2.6.1.44). Catalysed by alanine-glyoxylate transaminase / (R)-3-amino-2-methylpropionate-pyruvate transaminase: AGXT2; alanine-glyoxylate transaminase / serine-glyoxylate transaminase / serine-pyruvate transaminase: AGXT.
Step 6: Glycine <=> L-Serine. Reaction R00945 (SHMT1), as in step 1 of reaction sequence 19.
Step 7: L-Serine + Glyoxylate <=> Hydroxypyruvate + Glycine (R00588, EC 2.6.1.45). Catalysed by alanine-glyoxylate transaminase / serine-glyoxylate transaminase / serine-pyruvate transaminase: AGXT.
Step 8: Hydroxypyruvate <=> D-Glycerate. D-Glycerate + NAD+ <=> Hydroxypyruvate + NADH + H+ (R01388, EC 1.1.1.81). Catalysed by glyoxylate/hydroxypyruvate reductase: GRHPR (104457641). Alternatively: D-Glycerate + NADP+ <=> Hydroxypyruvate + NADPH + H+ (R01392, EC 1.1.1.79, 1.1.1.81). Catalysed by glyoxylate/hydroxypyruvate reductase: GRHPR.
Step 9: D-Glycerate <=> 3-Phospho-D-glycerate. Reaction R01514. No gene is listed for this step.
Step 10: From the product of step 7: Glycine <=> Ammonia. Glycine + Tetrahydrofolate + NAD+ <=> 5,10-Methylenetetrahydrofolate + Ammonia + CO2 + NADH + H+ (R01221, EC 1.4.1.27). Catalysed by glycine cleavage system P protein (glycine dehydrogenase): 104462151; dihydrolipoyl dehydrogenase: DLD; glycine cleavage system H protein: GCSH (104464462).

Reaction sequence 65 (genes listed for only part of it):
Step 1: (GlcNAc)3 (Man)5 (Asn)1 <=> (GlcNAc)3 (Man)3 (Asn)1. Reaction R05984. No gene is listed for this step.
Step 2: (GlcNAc)3 (Man)3 (Asn)1 <=> (GlcNAc)4 (Man)3 (Asn)1. UDP-N-acetyl-D-glucosamine + G00014 <=> UDP + G00015 (R05985, EC 2.4.1.143). Catalysed by alpha-1,6-mannosyl-glycoprotein beta-1,2-N-acetylglucosaminyltransferase: MGAT2 (104465699).
Step 3: (GlcNAc)4 (Man)3 (Asn)1 <=> (GlcNAc)5 (Man)3 (Asn)1. UDP-N-acetyl-D-glucosamine + G00015 <=> UDP + G00019 (R05986, EC 2.4.1.144). Catalysed by beta-1,4-mannosyl-glycoprotein beta-1,4-N-acetylglucosaminyltransferase: MGAT3 (104463021).
Step 4: From the product of step 2: (GlcNAc)4 (Man)3 (Asn)1 <=> (GlcNAc)5 (Man)3 (Asn)1. UDP-N-acetyl-D-glucosamine + G00015 <=> UDP + G00020 (R05987, EC 2.4.1.145). Catalysed by alpha-1,3-mannosylglycoprotein beta-1,4-N-acetylglucosaminyltransferase A/B: 104458537, MGAT4B (104464902), 104471739.
Step 5: (GlcNAc)5 (Man)3 (Asn)1 <=> (GlcNAc)6 (Man)3 (Asn)1. UDP-N-acetyl-D-glucosamine + G00020 <=> UDP + G00021 (R05991, EC 2.4.1.155). Catalysed by alpha-1,3(6)-mannosylglycoprotein beta-1,6-N-acetyl-glucosaminyltransferase: MGAT5 (104470122).
Step 6: (GlcNAc)6 (Man)3 (Asn)1 <=> (GlcNAc)7 (Man)3 (Asn)1. UDP-N-acetyl-D-glucosamine + G00021 <=> UDP + G00022 (R05992, EC 2.4.1.201). Catalysed by alpha-1,3-mannosylglycoprotein beta-1,4-N-acetylglucosaminyltransferase C: 104467001, MGAT4C (104467598).
Step 7: From the product of step 2: (GlcNAc)4 (Man)3 (Asn)1 <=> Core fucose. GDP-L-fucose + G00015 <=> GDP + Core fucose (R05988, EC 2.4.1.68). Catalysed by glycoprotein 6-alpha-L-fucosyltransferase: FUT8 (104468678).
Step 8: Core fucose <=> (Gal)2 (GlcNAc)4 (LFuc)1 (Man)3 (Asn)1. 2 UDP-D-galactose + Core fucose <=> 2 UDP + G00017 (R05989, EC 2.4.1.38). Catalysed by beta-1,4-galactosyltransferase 1: B4GALT1 (104462621); beta-1,4-galactosyltransferase 2: B4GALT2 (104465628); beta-1,4-galactosyltransferase 3: 104471996.
Step 9: (Gal)2 (GlcNAc)4 (LFuc)1 (Man)3 (Asn)1 <=> DS 3. 2 CMP-N-acetylneuraminate + G00017 <=> 2 CMP + DS 3 (R05990, EC 2.4.3.1). Catalysed by beta-galactoside alpha-2,6-sialyltransferase (sialyltransferase 1): ST6GAL1 (104464743).

Reaction sequence 66:
Step 1: D-Glucose 1-phosphate <=> UDP-glucose. Reaction R00289 (UGP2), as in step 3 of reaction sequence 41.
Step 2: UDP-glucose <=> UDP-glucuronate. Reaction R00286 (UGDH), as in step 1 of reaction sequence 8.
Step 3: UDP-glucuronate <=> beta-D-Glucuronoside. Reaction R01383 (104465583, 104465932, 104465935, 104466299, 104471119), as in step 2 of reaction sequence 8.
Step 4: beta-D-Glucuronoside <=> D-Glucuronate. Reaction R01478 (KL), as in step 3 of reaction sequence 8.
Step 5: D-Glucuronate <=> L-Gulonate. Reaction R01481 (AKR1A1), as in step 4 of reaction sequence 8.
Step 6: L-Gulonate <=> L-Gulono-1,4-lactone. L-Gulono-1,4-lactone + H2O <=> L-Gulonate (R02933, EC 3.1.1.17). Catalysed by gluconolactonase: 104459272, 104459664.
Step 7: L-Gulono-1,4-lactone => Ascorbate. L-Gulono-1,4-lactone + Oxygen <=> L-xylo-Hexulonolactone + Hydrogen peroxide (R03184, EC 1.1.3.8). Catalysed by L-gulonolactone oxidase: 104468944. Then: Ascorbate <=> L-xylo-Hexulonolactone (R00647). Non-enzymatic. Alternatively: L-Gulono-1,4-lactone + Oxygen <=> Ascorbate + Hydrogen peroxide (R10053, EC 1.1.3.8). Catalysed by L-gulonolactone oxidase: 104468944.

Reaction sequence 67 (genes listed for only part of it):
Step 1: L-Glutamate <=> L-Glutamyl-tRNA(Glu). tRNA(Glu) + L-Glutamate + ATP <=> L-Glutamyl-tRNA(Glu) + Diphosphate + AMP (R05578, EC 6.1.1.17). Catalysed by glutamyl-tRNA synthetase: EARS2 (104457844); bifunctional glutamyl/prolyl-tRNA synthetase: 104463961.
Step 2: L-Glutamyl-tRNA(Glu) <=> (S)-4-Amino-5-oxopentanoate. Reaction R04109. No gene is listed for this step.
Step 3: (S)-4-Amino-5-oxopentanoate <=> 5-Aminolevulinate. Reaction R02272. No gene is listed for this step.
Step 4: 5-Aminolevulinate <=> Porphobilinogen. 2 5-Aminolevulinate <=> Porphobilinogen + 2 H2O (R00036, EC 4.2.1.24). Catalysed by porphobilinogen synthase: ALAD (104463000).
Step 5: Porphobilinogen <=> Hydroxymethylbilane. 4 Porphobilinogen + H2O <=> Hydroxymethylbilane + 4 Ammonia (R00084, EC 2.5.1.61). Catalysed by hydroxymethylbilane synthase: HMBS (104458289).
Step 6: Hydroxymethylbilane <=> Uroporphyrinogen III. Hydroxymethylbilane <=> Uroporphyrinogen III + H2O (R03165, EC 4.2.1.75). Catalysed by uroporphyrinogen-III synthase: UROS (104462334).
Step 7: Uroporphyrinogen III <=> Coproporphyrinogen III. Uroporphyrinogen III <=> Coproporphyrinogen III + 4 CO2 (R03197, EC 4.1.1.37). Catalysed by uroporphyrinogen decarboxylase: UROD (104464585).
Step 8: Coproporphyrinogen III <=> Protoporphyrinogen IX. Coproporphyrinogen III + Oxygen <=> Protoporphyrinogen IX + 2 CO2 + 2 H2O (R03220, EC 1.3.3.3). Catalysed by coproporphyrinogen III oxidase: CPOX (104459283).
Step 9: Protoporphyrinogen IX <=> Protoporphyrin. Reaction R03222 or R09489 or R12605. No gene is listed for this step.
Step 10: Protoporphyrin <=> Heme. Protoporphyrin + Fe2+ <=> Heme + 2 H+ (R00310, EC 4.98.1.1). Catalysed by protoporphyrin/coproporphyrin ferrochelatase: FECH (104468220).

Reaction sequence 68 (genes listed for only part of it):
Step 1: Pregnenolone <=> 17alpha-Hydroxypregnenolone. Reaction R03783 (104461069), as in step 1 of reaction sequence 13.
Step 2: 17alpha-Hydroxypregnenolone <=> 17alpha-Hydroxyprogesterone. 17alpha-Hydroxypregnenolone + NAD+ <=> 17alpha-Hydroxyprogesterone + NADH + H+ (R03327, EC 1.1.1.145, 5.3.3.1). Catalysed by 3beta-hydroxy-Delta5-steroid dehydrogenase / steroid Delta-isomerase: 104468993.
Step 3: 17alpha-Hydroxyprogesterone <=> 5alpha-Pregnan-17alpha-ol-3,20-dione. 5alpha-Pregnan-17alpha-ol-3,20-dione + NADP+ <=> 17alpha-Hydroxyprogesterone + NADPH + H+ (R13215, EC 1.3.1.22). Catalysed by 3-oxo-5-alpha-steroid 4-dehydrogenase 1: SRD5A1.
Step 4: 5alpha-Pregnan-17alpha-ol-3,20-dione <=> 5alpha-Pregnane-3alpha,17alpha-diol-20-one. Reaction R13216 or R13217. No gene is listed for this step.
Step 5: 5alpha-Pregnane-3alpha,17alpha-diol-20-one <=> Androsterone. 5alpha-Pregnane-3alpha,17alpha-diol-20-one + [Reduced NADPH---hemoprotein reductase] + Oxygen <=> Androsterone + Acetate + [Oxidized NADPH---hemoprotein reductase] + H2O (R13218, EC 1.14.14.32). Catalysed by steroid 17alpha-monooxygenase / 17alpha-hydroxyprogesterone deacetylase: 104461069.
Step 6: Androsterone <=> Androstan-3alpha,17beta-diol. Androstan-3alpha,17beta-diol + NAD+ <=> Androsterone + NADH + H+ (R13039, EC 1.1.1.-). Catalysed by hydroxysteroid 17beta dehydrogenase 11: 104468966, 104471611. Alternatively: Androsterone + NADPH + H+ <=> Androstan-3alpha,17beta-diol + NADP+ (R13219, EC 1.1.1.64). Catalysed by testosterone 17beta-dehydrogenase (NADP+): 104471083.
Step 7: Androstan-3alpha,17beta-diol <=> Dihydrotestosterone. Androstan-3alpha,17beta-diol + NAD+ <=> Dihydrotestosterone + NADH + H+ (R04330, EC 1.1.1.-). Catalysed by retinol dehydrogenase / 3alpha-hydroxysteroid dehydrogenase: DHRS9 (104470842).

Reaction sequence 69 (genes listed for only part of it):
Step 1: 4-Hydroxybenzoate + all-trans-Polyprenyl diphosphate <=> 4-Hydroxy-3-polyprenylbenzoate. all-trans-Polyprenyl diphosphate + 4-Hydroxybenzoate <=> 4-Hydroxy-3-polyprenylbenzoate + Diphosphate (R05000, EC 2.5.1.39). Catalysed by 4-hydroxybenzoate polyprenyltransferase: COQ2 (104468701).
Step 2: 4-Hydroxy-3-polyprenylbenzoate <=> 3,4-Dihydroxy-5-polyprenylbenzoate. 4-Hydroxy-3-polyprenylbenzoate + 2 Reduced [2Fe-2S] ferredoxin + Oxygen + 2 H+ <=> 3,4-Dihydroxy-5-polyprenylbenzoate + 2 Oxidized [2Fe-2S] ferredoxin + H2O (R08770, EC 1.14.15.45). Catalysed by 4-hydroxy-3-polyprenylbenzoate 5-hydroxylase / 2-methoxy-6-polyprenylphenol 4-hydroxylase: COQ6 (104459330).
Step 3: 3,4-Dihydroxy-5-polyprenylbenzoate <=> 3-Methoxy-4-hydroxy-5-polyprenylbenzoate. 3,4-Dihydroxy-5-polyprenylbenzoate + S-Adenosyl-L-methionine <=> 3-Methoxy-4-hydroxy-5-polyprenylbenzoate + S-Adenosyl-L-homocysteine (R08771, EC 2.1.1.114). Catalysed by polyprenyldihydroxybenzoate methyltransferase / 3-demethylubiquinol 3-O-methyltransferase: COQ3 (104459641).
Step 4: 3-Methoxy-4-hydroxy-5-polyprenylbenzoate <=> 2-Polyprenyl-6-methoxyphenol. Reaction R08772. No gene is listed for this step.
Step 5: 2-Polyprenyl-6-methoxyphenol <=> 2-Methoxy-6-all-trans-polyprenyl-1,4-benzoquinol. 2-Polyprenyl-6-methoxyphenol + 2 Reduced [2Fe-2S] ferredoxin + Oxygen + 2 H+ <=> 2-Methoxy-6-all-trans-polyprenyl-1,4-benzoquinol + 2 Oxidized [2Fe-2S] ferredoxin + H2O (R13426, EC 1.14.15.46). Catalysed by 4-hydroxy-3-polyprenylbenzoate 5-hydroxylase / 2-methoxy-6-polyprenylphenol 4-hydroxylase: COQ6.
Step 6: 2-Methoxy-6-all-trans-polyprenyl-1,4-benzoquinol <=> 5-Methoxy-2-methyl-3-(all-trans-polyprenyl)benzene-1,4-diol. S-Adenosyl-L-methionine + 2-Methoxy-6-all-trans-polyprenyl-1,4-benzoquinol <=> S-Adenosyl-L-homocysteine + 5-Methoxy-2-methyl-3-(all-trans-polyprenyl)benzene-1,4-diol (R09737, EC 2.1.1.201). Catalysed by 2-methoxy-6-polyprenyl-1,4-benzoquinol methylase: COQ5 (104459459).
Step 7: 5-Methoxy-2-methyl-3-(all-trans-polyprenyl)benzene-1,4-diol => 2-Polyprenyl-3-methyl-6-methoxy-1,4-benzoquinone. Reaction R13456. No gene is listed for this step.
Step 8: 2-Polyprenyl-3-methyl-6-methoxy-1,4-benzoquinone <=> 2-Polyprenyl-3-methyl-5-hydroxy-6-methoxy-1,4-benzoquinone. 2-Polyprenyl-3-methyl-6-methoxy-1,4-benzoquinone + NADH + Oxygen <=> 2-Polyprenyl-3-methyl-5-hydroxy-6-methoxy-1,4-benzoquinone + NAD+ + H2O (R13408, EC 1.14.13.253). Catalysed by 3-demethoxyubiquinone 3-hydroxylase (NADH): COQ7 (104458800).
Step 9: 2-Polyprenyl-3-methyl-5-hydroxy-6-methoxy-1,4-benzoquinone <=> Ubiquinone. 2-Polyprenyl-3-methyl-5-hydroxy-6-methoxy-1,4-benzoquinone + S-Adenosyl-L-methionine <=> Ubiquinone + S-Adenosyl-L-homocysteine (R08781, EC 2.1.1.64). Catalysed by polyprenyldihydroxybenzoate methyltransferase / 3-demethylubiquinol 3-O-methyltransferase: COQ3.

Reaction sequence 70 (genes listed for only part of it):
Step 1: L-Tryptophan <=> L-Formylkynurenine. L-Tryptophan + Oxygen <=> L-Formylkynurenine (R00678, EC 1.13.11.11, 1.13.11.52). Catalysed by tryptophan 2,3-dioxygenase: TDO2 (104457526); indoleamine 2,3-dioxygenase: 104471341.
Step 2: L-Formylkynurenine <=> L-Kynurenine. Reaction R01959. No gene is listed for this step.
Step 3: L-Kynurenine <=> 3-Hydroxy-L-kynurenine. L-Kynurenine + Oxygen + NADPH + H+ <=> 3-Hydroxy-L-kynurenine + NADP+ + H2O (R01960, EC 1.14.13.9). Catalysed by kynurenine 3-monooxygenase: KMO (104462048).
Step 4: 3-Hydroxy-L-kynurenine <=> 3-Hydroxyanthranilate. 3-Hydroxy-L-kynurenine + H2O <=> 3-Hydroxyanthranilate + L-Alanine (R02668, EC 3.7.1.3). Catalysed by kynureninase: KYNU (104466873).
Step 5: 3-Hydroxyanthranilate <=> 2-Amino-3-carboxymuconate semialdehyde. 3-Hydroxyanthranilate + Oxygen <=> 2-Amino-3-carboxymuconate semialdehyde (R02665, EC 1.13.11.6). Catalysed by 3-hydroxyanthranilate 3,4-dioxygenase: HAAO (104458143).
Step 6: 2-Amino-3-carboxymuconate semialdehyde <=> 2-Aminomuconate semialdehyde. 2-Amino-3-carboxymuconate semialdehyde <=> 2-Aminomuconate semialdehyde + CO2 (R04323, EC 4.1.1.45). Catalysed by aminocarboxymuconate-semialdehyde decarboxylase: ACMSD (104468687).
Step 7: 2-Aminomuconate semialdehyde <=> 2-Aminomuconate. 2-Aminomuconate semialdehyde + NAD+ + H2O <=> 2-Aminomuconate + H+ + NADH (R03889, EC 1.2.1.32). Catalysed by aminomuconate-semialdehyde dehydrogenase: ALDH8A1 (104468309).

Reaction sequence 71 (genes listed for only part of it):
Step 1: Propanoyl-CoA <=> Propenoyl-CoA. Electron-transferring flavoprotein + Propanoyl-CoA <=> Reduced electron-transferring flavoprotein + Propenoyl-CoA (R04432, EC 1.3.8.1). Catalysed by butyryl-CoA dehydrogenase: ACADS. Alternatively: Propanoyl-CoA + Oxygen <=> Propenoyl-CoA + Hydrogen peroxide (R12356, EC 1.3.3.6). Catalysed by acyl-CoA oxidase: 104462271, ACOX3.
Step 2: Propenoyl-CoA <=> 3-Hydroxypropionyl-CoA. 3-Hydroxypropionyl-CoA <=> Propenoyl-CoA + H2O (R03045, EC 4.2.1.17). Catalysed by enoyl-CoA hydratase / 3-hydroxyacyl-CoA dehydrogenase / 3,2-trans-enoyl-CoA isomerase: EHHADH; enoyl-CoA hydratase / long-chain 3-hydroxyacyl-CoA dehydrogenase: HADHA.
Step 3: 3-Hydroxypropionyl-CoA <=> 3-Hydroxypropanoate. 3-Hydroxypropanoate + CoA <=> 3-Hydroxypropionyl-CoA + H2O (R03158, EC 3.1.2.4). Catalysed by 3-hydroxyisobutyryl-CoA hydrolase: HIBCH (104461719).
Step 4: 3-Hydroxypropanoate <=> 3-Oxopropanoate. Reaction R01608. No gene is listed for this step.
Step 5: 3-Oxopropanoate <=> Acetyl-CoA. 3-Oxopropanoate + CoA + NAD+ <=> Acetyl-CoA + CO2 + NADH + H+ (R00705, EC 1.2.1.18, 1.2.1.27). Catalysed by malonate-semialdehyde dehydrogenase (acetylating) / methylmalonate-semialdehyde dehydrogenase: ALDH6A1 (104460064). Alternatively: 3-Oxopropanoate + CoA + NADP+ <=> Acetyl-CoA + CO2 + NADPH + H+ (R00706, EC 1.2.1.18). Catalysed by malonate-semialdehyde dehydrogenase (acetylating) / methylmalonate-semialdehyde dehydrogenase: ALDH6A1.

Reaction sequence 72:
Step 1: (25S)-3alpha,7alpha,12alpha-Trihydroxy-5beta-cholestan-26-oyl-CoA <=> (24E)-3alpha,7alpha,12alpha-Trihydroxy-5beta-cholest-24-enoyl-CoA. (25S)-3alpha,7alpha,12alpha-Trihydroxy-5beta-cholestan-26-oyl-CoA + Acceptor <=> (24E)-3alpha,7alpha,12alpha-Trihydroxy-5beta-cholest-24-enoyl-CoA + Reduced acceptor (R08735, EC 1.17.99.3). Catalysed by 3alpha,7alpha,12alpha-trihydroxy-5beta-cholestanoyl-CoA 24-hydroxylase: ACOX2 (104465920).
Step 2: (24E)-3alpha,7alpha,12alpha-Trihydroxy-5beta-cholest-24-enoyl-CoA <=> (24R,25R)-3alpha,7alpha,12alpha,24-Tetrahydroxy-5beta-cholestanoyl-CoA. (24R,25R)-3alpha,7alpha,12alpha,24-Tetrahydroxy-5beta-cholestanoyl-CoA <=> (24E)-3alpha,7alpha,12alpha-Trihydroxy-5beta-cholest-24-enoyl-CoA + H2O (R04813, EC 4.2.1.107). Catalysed by (3R)-3-hydroxyacyl-CoA dehydrogenase / 3a,7a,12a-trihydroxy-5b-cholest-24-enoyl-CoA hydratase / enoyl-CoA hydratase 2: HSD17B4.

The pathway described above: Metabolic pathways - Pterocles gutturalis (yellow-throated sandgrouse)
KEGG pathway pguu01100
